Novobiocin biosynthesis - Brucella suis VBI22
KEGG pathway bsv00401
Organism: Brucella suis VBI22 (Prokaryotes > Bacteria > Alphaproteobacteria > Brucella)
Projected from a reference pathway through KEGG orthologs, so not all of it need apply to this organism.
Class: Metabolism > Biosynthesis of other secondary metabolites

## Reactions
- L-Tyrosine <=> 3-(4-Hydroxyphenyl)pyruvate. L-Tyrosine + 2-Oxoglutarate <=> 3-(4-Hydroxyphenyl)pyruvate + L-Glutamate (R00734, EC 2.6.1.1, 2.6.1.9). Catalysed by aspartate aminotransferase: aspC (BSVBI22_A1489); histidinol-phosphate aminotransferase: BSVBI22_A0631, hisC (BSVBI22_A1983).
- Prephenate => 3-(4-Hydroxyphenyl)pyruvate. Prephenate + NAD+ <=> 3-(4-Hydroxyphenyl)pyruvate + CO2 + NADH + H+ (R01728, EC 1.3.1.12). Catalysed by cyclohexadieny/prephenate dehydrogenase: tyrC (BSVBI22_A1984).
